839.0 (lanl/friendlyNets): One carbon pool by folate
Organism: Xylanibacter ruminicola
8 reactions and 6 genes.
The model file names no subsystems; reactions are grouped by the subsystem or pathway that their identifiers have in BiGG, VMH, KEGG or MetaCyc, so a group may be only a fragment of its pathway.

1. 5-methyltetrahydrofolate:NADP+ oxidoreductase (rxn00910_c0), EC 1.5.1.20
   NADP + 5-Methyltetrahydrofolate <-> NADPH + 5-10-Methylenetetrahydrofolate + H+  (cytosol)
   Genes: QVJ80449.1

2. 5,10-methylenetetrahydrofolate:NADP+ oxidoreductase (rxn00907_c0), EC 1.5.1.5
   NADP + 5-10-Methylenetetrahydrofolate <-> 5-10-Methenyltetrahydrofolate + NADPH  (cytosol)
   Genes: QVJ80997.1

3. 5,10-Methenyltetrahydrofolate 5-hydrolase(decyclizing) (rxn01211_c0), EC 3.5.4.9
   H2O + 5-10-Methenyltetrahydrofolate <-> H+ + 10-Formyltetrahydrofolate  (cytosol)
   Genes: QVJ80997.1

4. rxn03005 (rxn03005_c0), EC 2.1.2.2
   N-Formyl-GAR + 2 H+ + Tetrahydrofolate <-> GAR + H2O + 5-10-Methenyltetrahydrofolate  (cytosol)
   Genes: QVJ80166.1

5. S-Aminomethyldihydrolipoylprotein:(6S)-tetrahydrofolate aminomethyltransferase (ammonia-forming) (rxn01652_c0), EC 2.1.2.10
   H2O + 5-10-Methenyltetrahydrofolate <-> H+ + 5-Formyltetrahydrofolate  (cytosol)
   Genes: QVJ81425.1

6. 5-Formyltetrahydrofolate cyclo-ligase (ADP-forming) (rxn01653_c0), EC 6.3.3.2
   5-Formyltetrahydrofolate + ATP -> ADP + Phosphate + 5-10-Methenyltetrahydrofolate  (cytosol)
   Genes: QVJ81783.1

7. 5,6,7,8-Tetrahydrofolate:NADP+ oxidoreductase (rxn00686_c0), EC 1.5.1.3
   NADP + Tetrahydrofolate <-> NADPH + H+ + Dihydrofolate  (cytosol)
   Genes: QVJ80827.1

8. Dihydrofolate:NADP+ oxidoreductase (rxn01602_c0), EC 1.5.1.3
   Dihydrofolate + NADP <-> Folate + NADPH + H+  (cytosol)
   Genes: QVJ80827.1

Genes: QVJ80449.1, QVJ80997.1, QVJ81783.1, QVJ80166.1, QVJ81425.1, QVJ80827.1